Zea_mays_SEED_model (pascalschlaepferprivate/fba_model_tests): Pyruvate metabolism
Organism: an organism or community that the file does not name
5 reactions.
The model file names no subsystems; reactions are grouped by the subsystem or pathway that their identifiers have in BiGG, VMH, KEGG or MetaCyc, so a group may be only a fragment of its pathway.

- NAD + L-Malate → NADH + CO2 + Pyruvate in the mitochondria_0. S malate NAD plus oxidoreductase decarboxylating m0 (EC 1.1.1.38, 1.1.1.39), encoded by unknown gene.
- NADP + L-Malate → NADPH + CO2 + Pyruvate in the stroma_0. (S)-Malate:NADP+ oxidoreductase(oxaloacetate-decarboxylating) (EC 1.1.1.40), encoded by unknown gene.
- ATP + Phosphate + Pyruvate → PPi + AMP + Phosphoenolpyruvate + 2 H+ in the stroma_0. ATP pyruvate phosphate phosphotransferase d0 (EC 2.7.9.1), encoded by unknown gene.
- H2O + Acetyl-CoA + Glyoxalate → CoA + H+ + L-Malate in the cytosol_0. acetyl CoA glyoxylate C acetyltransferase thioester hydrolysing carboxymethyl forming (EC 2.3.3.9, 4.1.3.2), encoded by unknown gene.
- NADP + L-Malate → NADPH + CO2 + Pyruvate in the cytosol_0. (S)-Malate:NADP+ oxidoreductase(oxaloacetate-decarboxylating) (EC 1.1.1.40), encoded by unknown gene.